1403338.3 (emmamglass/PATHGENN): Reactions with no subsystem
Organism: Porphyromonas gingivalis A7A1-28
78 reactions and 73 genes.
Gene identifiers with a prefix, such as pgt:PGTDC60_1069, appear to be sequence matches in KEGG and can belong to other species.

1. Udp Glucose Nad 6 Oxidoreductase
   UDP-glucose + H2O + NAD => UDPglucuronate + NADH + 4 H+  (cytosol)
   Genes: pgt:PGTDC60_1069

2. Alpha-D-Glucuronate:N-Acetyl-Beta-D-Galactosaminyl-(1->4)-Beta-D-Glucuronosyl-Proteoglycan 3-Beta-Glucuronosyltransferase, EC 2.4.1.226
   N-Acetyl-beta-D-galactosaminyl-(1->4)-beta-D- glucuronosylproteoglycan + UDPglucuronate <=> beta-D-Glucuronosyl-(1->3)-N-acetyl-beta-D-galactosaminyl-(1->4)- beta-D-glucuronosylproteoglycan + UDP  (cytosol)
   Genes: this:HZT40_01845

3. ATP:adenylylsulfate 3'-phosphotransferase, EC 2.7.1.25
   Adenylylselenate + ATP <=> 3'-Phosphoadenylylselenate + ADP + H+  (cytosol)
   Genes: asz:ASN_3690 or bju:BJ6T_83700 or noa:BKM31_10935 or nde:NIDE0411 or cad:Curi_c25190

4. N-Acetylmuramoyl-Ala amidohydrolase, EC 3.5.1.28
   N-Acetylmuramoyl-Ala + H2O <=> N-Acetyl-D-muramoate + L-Alanine  (cytosol)
   Genes: sde:Sde_2670 or bag:Bcoa_2679 or pgn:PGN_1305 or afla:FHG64_01435 or asm:MOUSESFB_0218 or roc:HF520_02550 or eho:A9798_14935 or pgt:PGTDC60_0316 or btf:YBT020_26085 or asb:RATSFB_0177 or cno:NT01CX_2157

5. Protein biosynthesis
   0.5 L-Alanine + 0.25 L-Arginine + 0.5 L-Asparagine + 0.5 L-Aspartate + 0.05 L-Cysteine + 0.25 L-Glutamine + 0.5 L-Glutamate + 0.5 Glycine + 0.05 L-Histidine + 0.5 L-Isoleucine + 0.5 L-Leucine + 0.5 L-Lysine + 0.25 L-Methionine + 0.5 L-Phenylalanine + 0.25 L-Proline + 0.5 L-Serine + 0.5 L-Threonine + 0.05 L-Tryptophan + 0.25 L-Tyrosine + 0.5 L-Valine + H2O + 20 ATP => Protein biosynthesis + 20 ADP + 20 Phosphate  (cytosol)

6. Biomass Reaction
   0.4 Protein biosynthesis + 0.15 RNA transcription + 0.05 DNA replication + 0.05 Lipid + 0.2 Cofactor Pool + 20 H2O + 20 ATP => Biomass + 20 ADP + 20 Phosphate  (cytosol)

7. 2-oxoglutarate synthase, EC 1.2.7.3
   Succinyl-CoA + CO2 + H+ + Reducedferredoxin <=> 2-Oxoglutarate + CoA + Oxidizedferredoxin  (cytosol)
   Genes: pbf:CFX0092_A0464 or pgn:PGN_1756 or pgi:PG_1813 or pgn:PGN_1530 or pgt:PGTDC60_0079 or pgt:PGTDC60_1550 or pgt:PGTDC60_0081

8. Fadh2:Nad+ Oxidoreductase, EC 1.5.1.37
   FAD + NADH + H+ <=> FADH2 + NAD  (cytosol)
   Genes: psil:PMA3_18105

9. Reduced-Riboflavin:Nad+ Oxidoreductase, EC 1.5.1.30, 1.5.1.41
   Riboflavin + NADH + 2 H+ <=> Reduced riboflavin + NAD  (cytosol)
   Genes: psil:PMA3_18105

10. Dihydrolipoamide Dehydrogenase, EC 1.8.1.4
   Dihydrolipoamide + NAD <=> NADH + H+ + Lipoamide  (cytosol)
   Genes: pgn:PGN_0826

11. 3-Methyl-2-Oxobutanoate:Lipoamide Oxidoreductase(Decarboxylating And Acceptor-2-Methylpropanoylating), EC 1.2.4.4
   3-Methyl-2-oxobutanoate + Lipoamide + H+ => S-(2-Methylpropionyl)-dihydrolipoamide + CO2  (cytosol)
   Genes: sta:STHERM_c19760

12. 2-oxoisovalerate dehydrogenase, putative / 3-methyl-2-oxobutanoate dehydrogenase, putative / branched-chain alpha-keto acid dehydrogenase E1 alpha subunit, putative, EC 1.2.4.4
   2-Oxo-3-methylvalerate + H+ + Lipoamide <=> S-(2-Methylbutanoyl)-dihydrolipoamide + CO2  (cytosol)
   Genes: sta:STHERM_c19760

13. NADH:(quinone-acceptor) oxidoreductase, EC 1.6.5.2
   Vitamin K + NADH + H+ <=> Reduced Vitamin K + NAD  (cytosol)
   Genes: dwd:DSCW_49790 or cvi:CV_0290

14. ATP:N-acetyl-D-hexosamine 1-phosphotransferase, EC 2.7.1.162
   N-Acetyl-D-hexosamine + ATP <=> 2-acetamido-2-deoxy-1-O-phosphonato-alpha-D-glucopyranose + ADP + H+  (cytosol)
   Genes: bbrj:B7017_1781

15. ATP:N-acetyl-D-glucosamine 1-phosphotransferase, EC 2.7.1.162
   ATP + N-Acetyl-beta-D-glucosamine <=> ADP + H+ + 2-acetamido-2-deoxy-1-O-phosphonato-alpha-D-glucopyranose  (cytosol)
   Genes: rva:Rvan_3095

16. [enzyme]-S-sulfanylcysteine:tRNA-uridine sulfurtransferase(ATP-hydrolysing), EC 2.8.1.4
   tRNA uridine + C15812 + ATP <=> tRNA containing s2U + C15811 + PPi + AMP  (cytosol)
   Genes: pgn:PGN_0366

17. tRNA-guanine:queuine tRNA-ribosyltransferase, EC 2.4.2.29
   Base Q + tRNA guanine <=> tRNA queuine + Guanine  (cytosol)
   Genes: pgt:PGTDC60_1617 or psf:PSE_3210

18. Atp:L-Selenomethione S-Adenosyltransferase, EC 2.5.1.6
   H2O + ATP + Selenomethionine <=> Se-Adenosylselenomethionine + Phosphate + PPi + H+  (cytosol)
   Genes: pgt:PGTDC60_0165

19. Alpha-Amylase, Amy3, Putative / 1,4-Alpha-D-Glucan Glucanohydrolase, Putative, EC 3.2.1.1
   Starch <=> Dextrin  (cytosol)
   Genes: hyh:D3Y59_02700 or mtt:Ftrac_1978 or pgn:PGN_0427 or fat:DVK85_07720

20. 4-(phosphonooxy)threonine:NAD oxidoreductase, EC 1.1.1.262
   NAD + 4-(Phosphonooxy)-threonine => NADH + CO2 + 3-Amino-2-oxopropyl phosphate  (cytosol)
   Genes: rhj:HZY79_12550 or pgn:PGN_2055

21. Cytochrome C Oxidase, EC 1.7.2.1, 1.9.3.1
   4 Cytochrome c2+ + O2 + 4 H+ <=> 4 Cytochrome c3+ + 2 H2O  (cytosol)
   Genes: ctes:O987_23690 or hhy:Halhy_4875

22. Monocarboxylic acid amide amidohydrolase, EC 3.5.1.4
   Monocarboxylic acid amide + H2O <=> Carboxylic acid + NH3  (cytosol)
   Genes: lagg:B0E33_10030

23. Hydrogen Sulfide Nadp Oxidoreductase
   3 H2O + NADP + H2S <=> Sulfite + NADPH + 5 H+  (cytosol)
   Genes: gbr:Gbro_1906 or sse:Ssed_3767

24. O3-Acetyl-L-serine acetate-lyase (adding hydrogen sulfide), EC 2.5.1.47, 2.5.1.49
   H2S2O3 + O-Acetyl-L-serine + trdrd <=> Acetate + H+ + Sulfite + L-Cysteine + trdox  (cytosol)
   Genes: pfla:Pflav_073950

25. acetate:[acyl-carrier-protein] ligase (AMP-forming), EC 6.2.1.35
   ATP + Acetate + ACP => PPi + AMP + H+ + Acetyl-ACP  (cytosol)

26. thiazole phosphate synthesis
   ATP + L-Tyrosine + L-Cysteine + 1-deoxy-D-xylulose5-phosphate => 4-Hydroxy-benzylalcohol + H2O + CO2 + PPi + AMP + L-Alanine + 2 H+ + 4-Methyl-5--2-phosphoethyl-thiazole  (cytosol)

27. 4-hydroxy-benzyl-alcohol dehydrogenase
   4-Hydroxy-benzylalcohol + NAD => NADH + H+ + p-Hydroxybenzaldehyde  (cytosol)

28. UDP-N-acetyl-D-glucosamine:protein-O-beta-N-acetyl-D-glucosaminyl transferase, EC 2.4.1.255
   [Protein]-L-serine + UDP-N-acetylglucosamine <=> [Protein]-3-O-(N-acetyl-D-glucosaminyl)-L-serine + UDP  (cytosol)
   Genes: mana:MAMMFC1_02625

29. Purine-Nucleoside:Phosphate Ribosyltransferase, EC 2.4.2.1
   Purine + Ribose 1-phosphate => Nebularine + Phosphate  (cytosol)
   Genes: pgi:PG_0558

30. Nicotinate Nucleotide Pyrophosphate Phosphoribosyltransferase Carboxylating
   3 Quinolinate + H+ + 5 PRPP => 13 CO + 6 PPi + 3 Nicotinate ribonucleotide  (cytosol)
   Genes: pgn:PGN_0534

31. tRNA containing 5-carboxymethylaminomethyl-2-thiouridine:oxygenoxidoreductase, EC 1.5.3.-
   tRNA containing cnm5s2U + H2O + O2 <=> tRNA containing 5-aminomethyl-2-thiouridine + H2O2 + Glyoxalate  (cytosol)
   Genes: lhk:LHK_00957

32. S-adenosyl-L-methionine:tRNA 5-methylaminomethyl-2-thiouridinemethyltransferase, EC 2.1.1.61
   tRNA containing 5-aminomethyl-2-thiouridine + S-Adenosyl-L-methionine <=> tRNA containing 5-methylaminomethyl-2-thiouridylate + S-Adenosyl-homocysteine + H+  (cytosol)
   Genes: lhk:LHK_00957

33. Pled, EC 2.7.7.65
   2 GTP <=> cdiGMP + 2 PPi + 2 H+  (cytosol)
   Genes: drm:Dred_1554 or msj:MSSAC_2753 or tjr:TherJR_1765 or arb:A9P82_06070 or des:DSOUD_1479

34. 3'(2'),5'-BISPHOSPHATE-NUCLEOTIDASE-RXN, EC 3.1.3.7
   Adenosine 3-5-bisphosphate + H2O => Phosphate + AMP  (cytosol)
   Genes: dat:HRM2_10850 or pgn:PGN_1187

35. Udp-N-Acetyl-D-Galactosamine:D-Glucuronyl-N-Acetyl-1,3-Beta-D-Galactosaminylproteoglycan Beta-1,4-N-Acetylgalactosaminyltransferase, EC 2.4.1.175
   D-Glucuronyl-N-acetyl-1,3-beta-D-galactosaminylproteoglycan + UDP-N-acetyl-D-galactosamine <=> N-Acetyl-beta-D-galactosaminyl-1,4-beta-D-glucuronyl-N-acetyl-1,3- beta-D-galactosaminylproteoglycan + UDP  (cytosol)
   Genes: this:HZT40_01845

36. 4-amino-4-deoxy-alpha-L-arabinopyranosyl ditrans,octacis-undecaprenyl phosphate:KDO2-lipid A 4-amino-4-deoxy-alpha-L-arabinopyranosyltransferase, EC 2.4.2.43
   Undecaprenyl phosphate alpha-L-Ara4N + kdo2-lipid a <=> alpha-Kdo-(2->4)-alpha-Kdo-(2->6)-[4-P-L-Ara4N]-lipid A + (2Z,6Z,10Z,14Z,18Z,22Z,26Z,30Z,34E,38E)-3,7,11,15,19,23,27,31,35,39,43-undecamethyltetratetraconta-2,6,10,14,18,22,26,30,34,38,42-undecaen-1-yl phosphate  (cytosol)
   Genes: gtm:GT3921_09995

37. Undecaprenyl Phosphate-Alpha-L-Ara4N Transferase, EC 2.4.2.43
   Lipid IV(A) + Undecaprenyl phosphate alpha-L-Ara4N <=> Lipid IIA + (2Z,6Z,10Z,14Z,18Z,22Z,26Z,30Z,34E,38E)-3,7,11,15,19,23,27,31,35,39,43-undecamethyltetratetraconta-2,6,10,14,18,22,26,30,34,38,42-undecaen-1-yl phosphate  (cytosol)
   Genes: gtm:GT3921_09995

38. Undecaprenyl Phosphate-Alpha-L-Ara4N Transferase, EC 2.4.2.43
   kdo2-lipid iva + Undecaprenyl phosphate alpha-L-Ara4N <=> 4'-alpha-L-Ara4N-alpha-KDO-(2->4)-alpha-KDO-(2->6)-lipid IVA + (2Z,6Z,10Z,14Z,18Z,22Z,26Z,30Z,34E,38E)-3,7,11,15,19,23,27,31,35,39,43-undecamethyltetratetraconta-2,6,10,14,18,22,26,30,34,38,42-undecaen-1-yl phosphate  (cytosol)
   Genes: gtm:GT3921_09995

39. UDP-glucose:ditrans,octacis-undecaprenyl-phosphate glucose phosphotransferase, EC 2.7.8.31
   (2Z,6Z,10Z,14Z,18Z,22Z,26Z,30Z,34E,38E)-3,7,11,15,19,23,27,31,35,39,43-undecamethyltetratetraconta-2,6,10,14,18,22,26,30,34,38,42-undecaen-1-yl phosphate + UDP-glucose <=> alpha-D-Glucopyranosyl-diphospho-ditrans,octacis-undecaprenol + UMP  (cytosol)
   Genes: pbor:BSF38_00473 or psuw:WQ53_08570

40. dTDPglucose 4-epimerase, EC 5.1.3.2
   dTDPglucose <=> dTDP-galactose  (cytosol)
   Genes: tcb:TCARB_0883 or pgt:PGTDC60_0227 or pgi:PG_0347

41. Acetaldehyde oxime hydro-lyase, EC 4.99.1.5
   Aldoxime <=> R-CN + H2O  (cytosol)
   Genes: noh:G5V57_16060

42. CTP:tRNA cytidylyltransferase, EC 2.7.7.72
   tRNA with a 3' cytidine + CTP <=> tRNA with a 3' CC + PPi + H+  (cytosol)
   Genes: gfo:GFO_2283

43. ATP:tRNA adenylyltransferase, EC 2.7.7.72
   tRNA with a 3' CC + ATP <=> tRNA with a 3' CCA end + PPi + H+  (cytosol)
   Genes: gfo:GFO_2283

44. Protein N6 Octanoyl Lysine Sulfur Sulfurtransferase
   2 S + S-Adenosyl-L-methionine + Protein N6-(octanoyl)lysine <=> Protein N6-(lipoyl)lysine + L-Methionine + H+ + 5'-Deoxyadenosine  (cytosol)
   Genes: pgn:PGN_1468

45. Melibiose Galactohydrolase (Glc-A)
   H2O + Melibiose <=> Galactose + ALPHA-D-GLUCOSE  (cytosol)
   Genes: pgn:PGN_2032

46. B-Galactosidase, EC 3.2.1.108, 3.2.1.23
   D-Glucose + Galactose => LACT + H2O  (cytosol)
   Genes: pgt:PGTDC60_1791 or pgn:PGN_1045 or alus:STSP2_02529

47. R05617_c
   37 1-4-Dihydroxy-2-naphthoate + 14 Farnesylfarnesylgeraniol <=> 27 CO2 + 14 PPi + 135 H+ + 47 2dmmq7  (cytosol)
   Genes: pgt:PGTDC60_0052

48. 4-amino-2-methyl-5-phosphomethylpyrimidine synthetase
   H2O + AIR => 2 Formate + 4 H+ + 4-Amino-5-phosphomethyl-2-methylpyrimidine  (cytosol)

49. FA_Synth
   H2O + 7 ATP + 14 NADPH + 8 Acetyl-CoA + 6 H+ => 14 NADP + 7 ADP + 7 Phosphate + 8 CoA + Palmitate  (cytosol)

50. Long-Chain-Fatty-Acid-[Acyl-Carrier-Protein] Ligase (16:0), EC 6.2.1.20
   ATP + Palmitate + ACP => Palmitoyl-ACP + PPi + AMP + 2 H+  (cytosol)

51. Proline dehydrogenase
   L-Proline + H2O + FAD => L-Glutamate5-semialdehyde + FADH2  (cytosol)

52. RNA transcription
   0.5 CTP + 0.5 UTP + 2 ATP + 0.5 GTP + H2O => RNA transcription + 2 ADP + 2 Phosphate + PPi  (cytosol)

53. fatty-acyl-CoA synthase (n-C18:0CoA)
   2 NADPH + 3 H+ + Malonyl-CoA + Palmitoyl-CoA => H2O + 2 NADP + CoA + CO2 + strcoa  (cytosol)

54. stearoyl-1-acylglycerol-3-phosphate O-acyltransferase, EC 2.3.1.51
   H+ + strcoa + 1-octadecanoyl-sn-glycerol 3-phosphate => 1,2-dioctadecanoyl-sn-glycerol 3-phosphate + CoA  (cytosol)

55. CDP-diacylglycerol synthetase (n-C18:0), EC 2.7.7.41
   CTP + 1,2-dioctadecanoyl-sn-glycerol 3-phosphate => PPi + H+ + CDP-1,2-dioctadecanoylglycerol  (cytosol)

56. Phosphatidylglycerol synthase (n-C18:0), EC 2.7.8.5
   CDP-1,2-dioctadecanoylglycerol + Glycerol-3-phosphate => CMP + Phosphatidylglycerophosphate dioctadecanoyl  (cytosol)

57. phosphatidylglycerol phosphate phosphatase (n-C18:0), EC 3.1.3.27
   Phosphatidylglycerophosphate dioctadecanoyl + H2O => Phosphatidylglycerol dioctadecanoyl + Phosphate + H+  (cytosol)

58. Lipid composition
   0.005 Phosphatidylglycerophosphate ditetradecanoyl + 0.005 Phosphatidylglycerophosphate dihexadecanoyl + 0.005 Diglucosyl-1,2 dipalmitoylglycerol + 0.005 Diglucosyl-1,2 dimyristoylglycerol + 0.005 Monoglucosyl-1,2 dipalmitoylglycerol + 0.005 Monoglucosyl-1,2 dimyristoylglycerol + 0.005 Phosphatidylglycerol dioctadecanoyl => Lipid  (cytosol)

59. Sodium Pump, EC 3.6.3.9, 7.2.2.l
   H2O [extracellular] + ATP [cytosol] + 2 K+ [extracellular] + 3 Na+ [extracellular] => 3 Na+ [cytosol] + ADP [cytosol] + Phosphate [cytosol] + H+ [cytosol] + 2 K+ [cytosol]

60. glycerol-3-phosphate acyltransferase (C14:0), EC 2.3.1.15
   Glycerol-3-phosphate + Myristoyl-ACP => ACP + 1-tetradecanoyl-sn-glycerol 3-phosphate  (cytosol)

61. 1-tetradecanoyl-sn-glycerol 3-phosphate O-acyltransferase (n-C14:0), EC 2.3.1.51
   1-tetradecanoyl-sn-glycerol 3-phosphate + H+ + Myristoyl-ACP => 1,2-ditetradecanoyl-sn-glycerol 3-phosphate + ACP  (cytosol)

62. CDP-diacylglycerol synthetase (n-C14:0), EC 2.7.7.41
   1,2-ditetradecanoyl-sn-glycerol 3-phosphate + CTP => CDP-1,2-ditetradecanoylglycerol + PPi + H+  (cytosol)

63. Phosphatidylglycerol synthase (n-C14:0), EC 2.7.8.5
   Glycerol-3-phosphate + CDP-1,2-ditetradecanoylglycerol => CMP + Phosphatidylglycerophosphate ditetradecanoyl  (cytosol)

64. Phosphatidate phosphatase (n-C14:0), EC 3.1.3.4
   H2O + 1,2-ditetradecanoyl-sn-glycerol 3-phosphate => 1,2-Diacyl-sn-glycerol ditetradecanoyl + Phosphate + H+  (cytosol)

65. myristoyl-UDP-glucosyltransferase (monoglucosyl)
   UDP-glucose + 1,2-Diacyl-sn-glycerol ditetradecanoyl => UDP + Monoglucosyl-1,2 dimyristoylglycerol  (cytosol)

66. myristoyl-UDP-glucosyltransferase (diglucosyl)
   UDP-glucose + Monoglucosyl-1,2 dimyristoylglycerol => UDP + Diglucosyl-1,2 dimyristoylglycerol  (cytosol)

67. Cofactor Pool
   0.005 BIOT + 0.005 PAN + 0.005 Pyridoxol + 0.005 Folate + 0.005 Nicotinamide + 0.005 ABEE + 0.005 Riboflavin + 0.005 Thiamin + 0.005 Co2+ + 0.005 Mn2+ + 0.005 Mg + 0.005 Na+ + 0.005 Ca2+ + 0.005 Fe2+ + 0.005 K+ + 0.005 Cl- + 0.005 Acetyl-CoA + 0.0005 CoA + 0.0005 FAD + 0.005 NAD + 0.005 NADH + 0.005 NADP + 0.005 NADPH + 0.005 ATP + 0.005 ADP + 0.5 Phosphate + 0.005 PPi + 0.005 GTP + 0.005 GDP => Cofactor Pool  (cytosol)

68. DNA replication
   dATP + 0.5 dCTP + TTP + 0.5 dGTP + 4 ATP + H2O => DNA replication + 4 ADP + 4 Phosphate + PPi  (cytosol)

69. Glycerol-3-Phosphate: Acyl-Coa Acyltransferase (16:0), EC 2.3.1.15
   H+ + Glycerol-3-phosphate + Palmitoyl-CoA => CoA + 1-hexadecanoyl-sn-glycerol 3-phosphate  (cytosol)

70. palmitoyl-1-acylglycerol-3-phosphate O-acyltransferase, EC 2.3.1.51
   1-hexadecanoyl-sn-glycerol 3-phosphate + Palmitoyl-CoA => CoA + 1,2-dihexadecanoyl-sn-glycerol 3-phosphate  (cytosol)

71. Phosphatidate phosphatase (n-C16:0), EC 3.1.3.4
   1,2-dihexadecanoyl-sn-glycerol 3-phosphate + H2O => Phosphate + H+ + 1,2-Diacyl-sn-glycerol dihexadecanoyl  (cytosol)

72. palmitoyl-UDP-glucosyltransferase (monoglucosyl)
   1,2-Diacyl-sn-glycerol dihexadecanoyl + UDP-glucose => UDP + Monoglucosyl-1,2 dipalmitoylglycerol  (cytosol)

73. palmitoyl-UDP-glucosyltransferase (diglucosyl)
   UDP-glucose + Monoglucosyl-1,2 dipalmitoylglycerol => UDP + Diglucosyl-1,2 dipalmitoylglycerol  (cytosol)

74. CDP-diacylglycerol synthetase (n-C16:0), EC 2.7.7.41
   CTP + 1,2-dihexadecanoyl-sn-glycerol 3-phosphate => PPi + H+ + CDP-1,2-dihexadecanoylglycerol  (cytosol)

75. Phosphatidylglycerol synthase (n-C16:0), EC 2.7.8.5
   CDP-1,2-dihexadecanoylglycerol + Glycerol-3-phosphate => CMP + Phosphatidylglycerophosphate dihexadecanoyl  (cytosol)

76. phosphoribosylaminoimidazole carboxylase (ATP-dependent)
   H2O + ATP + CO2 + AIR => ADP + Phosphate + 2 H+ + 5'-Phosphoribosyl-4-carboxy-5-aminoimidazole  (cytosol)

77. Hydrogen:Ferredoxin Oxidoreductase, EC 1.12.7.2, 1.12.99.-
   2 Reducedferredoxin + 2 H+ => 2 Oxidizedferredoxin + H2  (cytosol)

78. Hydrogen selenide:NADP+ oxidoreductase, EC 1.8.1.2
   3 H2O + 3 NADPH + Selenide => 3 NADP + 10 H+ + Selenite  (cytosol)

Genes: pgt:PGTDC60_1069, asz:ASN_3690, bju:BJ6T_83700, noa:BKM31_10935, nde:NIDE0411, cad:Curi_c25190, sta:STHERM_c19760, sde:Sde_2670, bag:Bcoa_2679, pgn:PGN_1305, afla:FHG64_01435, asm:MOUSESFB_0218, roc:HF520_02550, eho:A9798_14935, pgt:PGTDC60_0316, btf:YBT020_26085, asb:RATSFB_0177, cno:NT01CX_2157, pbf:CFX0092_A0464, pgn:PGN_1756, pgi:PG_1813, pgn:PGN_1530, pgt:PGTDC60_0079, pgt:PGTDC60_1550, pgt:PGTDC60_0081, psil:PMA3_18105, pgn:PGN_0826, dwd:DSCW_49790, cvi:CV_0290, bbrj:B7017_1781, pgn:PGN_0366, pgt:PGTDC60_1617, psf:PSE_3210, pgt:PGTDC60_0165, hyh:D3Y59_02700, mtt:Ftrac_1978, pgn:PGN_0427, fat:DVK85_07720, rhj:HZY79_12550, pgn:PGN_2055, ctes:O987_23690, hhy:Halhy_4875, pgt:PGTDC60_1791, pgn:PGN_1045, alus:STSP2_02529, lagg:B0E33_10030, gbr:Gbro_1906, sse:Ssed_3767, mana:MAMMFC1_02625, pgi:PG_0558, pgn:PGN_0534, lhk:LHK_00957, drm:Dred_1554, msj:MSSAC_2753, tjr:TherJR_1765, arb:A9P82_06070, des:DSOUD_1479, dat:HRM2_10850, pgn:PGN_1187, this:HZT40_01845, gtm:GT3921_09995, pbor:BSF38_00473, psuw:WQ53_08570, tcb:TCARB_0883, pgt:PGTDC60_0227, pgi:PG_0347, noh:G5V57_16060, gfo:GFO_2283, pgn:PGN_1468, rva:Rvan_3095, pfla:Pflav_073950, pgn:PGN_2032, pgt:PGTDC60_0052